AGORA2 Streptococcus agalactiae CJB111: Nucleotide salvage pathway
Organism: Streptococcus agalactiae CJB111
4 reactions and 6 genes.

reaction | equation | compartment | EC | gene rule | PMID
ADPT: Adenine Phosphoribosyltransferase | Adenine + 5-Phospho-alpha-D-ribose 1-diphosphate → AMP + Diphosphate | cytosol | 2.4.2.7, 2.4.2.8 | QOR44_RS06015 [WP_000365343.1] or SAM_RS07415 | -
GUAPRT: Guanine Phosphoribosyltransferase | Guanine + 5-Phospho-alpha-D-ribose 1-diphosphate → GMP + Diphosphate | cytosol | 2.4.2.22, 2.4.2.7, 2.4.2.8 | SAM_RS09260 or hpt [WP_000892188.1] | -
HXPRT: Hypoxanthine Phosphoribosyltransferase (Hypoxanthine) | Hypoxanthine + 5-Phospho-alpha-D-ribose 1-diphosphate → IMP + Diphosphate | cytosol | 2.4.2.8 | hpt [WP_000892188.1] or SAM_RS09260 | -
UPPRT: uracil phosphoribosyltransferase | 5-Phospho-alpha-D-ribose 1-diphosphate + uracil → Diphosphate + UMP | cytosol | 2.4.2.9 | SAM_RS05800 and (QOR44_RS02145 [WP_000156042.1] or SAM_RS05800) | -